# Metabolic pathways - Moraxella catarrhalis 25240 (part 3 of 5)
KEGG pathway mcs01100
Organism: Moraxella catarrhalis 25240 (Prokaryotes > Bacteria > other Gammaproteobacteria > Moraxella)
Projected from a reference pathway through KEGG orthologs, so not all of it need apply to this organism.

## Tetrahydrofolate biosynthesis, GTP => THF (module M00126, partly present)
(7) 7,8-Dihydroneopterin <=> 6-(Hydroxymethyl)-7,8-dihydropterin. 7,8-Dihydroneopterin <=> Glycolaldehyde + 6-(Hydroxymethyl)-7,8-dihydropterin (R03504, EC 4.1.2.25). Catalysed by 7,8-dihydroneopterin aldolase/epimerase/oxygenase: folB (DR90_989).
(8) 6-(Hydroxymethyl)-7,8-dihydropterin <=> 6-Hydroxymethyl-7,8-dihydropterin diphosphate. ATP + 6-(Hydroxymethyl)-7,8-dihydropterin <=> AMP + 6-Hydroxymethyl-7,8-dihydropterin diphosphate (R03503, EC 2.7.6.3). Catalysed by 2-amino-4-hydroxy-6-hydroxymethyldihydropteridine diphosphokinase: folK (DR90_139).
(9) From the product of step 7: 6-(Hydroxymethyl)-7,8-dihydropterin <=> Dihydropteroate. 6-(Hydroxymethyl)-7,8-dihydropterin + 4-Aminobenzoate <=> Dihydropteroate + H2O (R03066, EC 2.5.1.15). Catalysed by dihydropteroate synthase: folP (DR90_1250).
(10) From the product of step 8: 6-Hydroxymethyl-7,8-dihydropterin diphosphate <=> Dihydropteroate. 6-Hydroxymethyl-7,8-dihydropterin diphosphate + 4-Aminobenzoate <=> Diphosphate + Dihydropteroate (R03067, EC 2.5.1.15). Catalysed by dihydropteroate synthase: folP.
(11) Dihydropteroate <=> Dihydrofolate. ATP + Dihydropteroate + L-Glutamate <=> ADP + Orthophosphate + Dihydrofolate (R02237, EC 6.3.2.12, 6.3.2.17). Catalysed by dihydrofolate synthase / folylpolyglutamate synthase: folC (DR90_508).
(12) Dihydrofolate <=> Tetrahydrofolate. Tetrahydrofolate + NAD+ <=> Dihydrofolate + NADH + H+ (R00936, EC 1.5.1.3). Catalysed by dihydrofolate reductase: DR90_441. Alternatively: Tetrahydrofolate + NADP+ <=> Dihydrofolate + NADPH + H+ (R00939, EC 1.5.1.3). Catalysed by dihydrofolate reductase: DR90_441.

## Reductive pentose phosphate cycle (Calvin cycle) (module M00165, partly present)
(1) CO2 + D-Ribulose 1,5-bisphosphate <=> 3-Phospho-D-glycerate. Reaction R00024. No gene is listed for this step.
(2) 3-Phospho-D-glycerate <=> 3-Phospho-D-glyceroyl phosphate. Reaction R01512 (DR90_866), as in step 4 of module M00003.
(3) 3-Phospho-D-glyceroyl phosphate <=> D-Glyceraldehyde 3-phosphate. Reaction R01061 (gapA, gap), as in step 5 of module M00003.
(4) D-Glyceraldehyde 3-phosphate <=> Glycerone phosphate. Reaction R01015 (tpiA), as in step 6 of module M00003.
(5) D-Glyceraldehyde 3-phosphate + Glycerone phosphate <=> D-Fructose 1,6-bisphosphate. Reaction R01068 (fba), as in step 7 of module M00003.
(6) D-Fructose 1,6-bisphosphate <=> D-Fructose 6-phosphate. Reaction R00762 (DR90_1501), as in step 8 of module M00003.
(7) D-Fructose 6-phosphate + D-Glyceraldehyde 3-phosphate <=> D-Erythrose 4-phosphate + D-Xylulose 5-phosphate (R01067, EC 2.2.1.1). Catalysed by transketolase: tkt (DR90_1383).
(8) D-Erythrose 4-phosphate + Glycerone phosphate <=> Sedoheptulose 1,7-bisphosphate. Sedoheptulose 1,7-bisphosphate <=> Glycerone phosphate + D-Erythrose 4-phosphate (R01829, EC 4.1.2.13). Catalysed by fructose-bisphosphate aldolase, class II: fba.
(9) From the product of step 7: D-Erythrose 4-phosphate + D-Fructose 6-phosphate <=> Sedoheptulose 7-phosphate + D-Glyceraldehyde 3-phosphate. Reaction R08575. No gene is listed for this step.
(10) From the product of step 8: Sedoheptulose 1,7-bisphosphate <=> Sedoheptulose 7-phosphate. Reaction R01845. No gene is listed for this step.
(11) Sedoheptulose 7-phosphate + D-Glyceraldehyde 3-phosphate <=> D-Ribose 5-phosphate + D-Xylulose 5-phosphate (R01641, EC 2.2.1.1). Catalysed by transketolase: tkt.
(12) D-Ribose 5-phosphate <=> D-Ribulose 5-phosphate (R01056, EC 5.3.1.6). Catalysed by ribose 5-phosphate isomerase A: rpiA (DR90_818).
(13) From the product of step 11: D-Xylulose 5-phosphate <=> D-Ribulose 5-phosphate. D-Ribulose 5-phosphate <=> D-Xylulose 5-phosphate (R01529, EC 5.1.3.1). Catalysed by ribulose-phosphate 3-epimerase: rpe (DR90_824).
(14) D-Ribulose 5-phosphate <=> D-Ribulose 1,5-bisphosphate. Reaction R01523. No gene is listed for this step.

## KDO2-lipid A biosynthesis, Raetz pathway, LpxL-LpxM type (module M00060, partly present)
(1) UDP-N-acetyl-alpha-D-glucosamine <=> UDP-3-O-(3-hydroxytetradecanoyl)-N-acetylglucosamine. (3R)-3-Hydroxytetradecanoyl-[acyl-carrier protein] + UDP-N-acetyl-alpha-D-glucosamine <=> Acyl-carrier protein + UDP-3-O-(3-hydroxytetradecanoyl)-N-acetylglucosamine (R04567, EC 2.3.1.129). Catalysed by UDP-N-acetylglucosamine acyltransferase: lpxA (DR90_1373).
(2) UDP-3-O-(3-hydroxytetradecanoyl)-N-acetylglucosamine <=> UDP-3-O-(3-hydroxytetradecanoyl)-D-glucosamine. UDP-3-O-(3-hydroxytetradecanoyl)-N-acetylglucosamine + H2O <=> UDP-3-O-(3-hydroxytetradecanoyl)-D-glucosamine + Acetate (R04587, EC 3.5.1.108). Catalysed by UDP-3-O-[3-hydroxymyristoyl] N-acetylglucosamine deacetylase: lpxC (DR90_1475).
(3) UDP-3-O-(3-hydroxytetradecanoyl)-D-glucosamine <=> UDP-2,3-bis(3-hydroxytetradecanoyl)glucosamine. UDP-3-O-(3-hydroxytetradecanoyl)-D-glucosamine + (3R)-3-Hydroxytetradecanoyl-[acyl-carrier protein] <=> UDP-2,3-bis(3-hydroxytetradecanoyl)glucosamine + Acyl-carrier protein (R04550, EC 2.3.1.191). Catalysed by UDP-3-O-[3-hydroxymyristoyl] glucosamine N-acyltransferase: lpxD (DR90_1375).
(4) UDP-2,3-bis(3-hydroxytetradecanoyl)glucosamine <=> Lipid X. UDP-2,3-bis(3-hydroxytetradecanoyl)glucosamine + H2O <=> UMP + Lipid X (R04549, EC 3.6.1.54). Catalysed by UDP-2,3-diacylglucosamine hydrolase: lpxH (DR90_1273).
(5) UDP-2,3-bis(3-hydroxytetradecanoyl)glucosamine + Lipid X <=> Lipid A disaccharide. UDP-2,3-bis(3-hydroxytetradecanoyl)glucosamine + Lipid X <=> UDP + Lipid A disaccharide (R04606, EC 2.4.1.182). Catalysed by lipid-A-disaccharide synthase: lpxB (DR90_746).
(6) Lipid A disaccharide <=> 2,3,2'3'-Tetrakis(3-hydroxytetradecanoyl)-D-glucosaminyl-1,6-beta-D-glucosamine 1,4'-bisphosphate. ATP + Lipid A disaccharide <=> ADP + 2,3,2'3'-Tetrakis(3-hydroxytetradecanoyl)-D-glucosaminyl-1,6-beta-D-glucosamine 1,4'-bisphosphate (R04657, EC 2.7.1.130). Catalysed by tetraacyldisaccharide 4'-kinase: lpxK (DR90_1056).
(7) 2,3,2'3'-Tetrakis(3-hydroxytetradecanoyl)-D-glucosaminyl-1,6-beta-D-glucosamine 1,4'-bisphosphate <=> 3-Deoxy-D-manno-octulosonyl-lipid IV(A). 2,3,2'3'-Tetrakis(3-hydroxytetradecanoyl)-D-glucosaminyl-1,6-beta-D-glucosamine 1,4'-bisphosphate + CMP-3-deoxy-D-manno-octulosonate <=> 3-Deoxy-D-manno-octulosonyl-lipid IV(A) + CMP (R04658, EC 2.4.99.12). Catalysed by 3-deoxy-D-manno-octulosonic-acid transferase: DR90_549.
(8) 3-Deoxy-D-manno-octulosonyl-lipid IV(A) <=> KDO2-lipid IVA. 3-Deoxy-D-manno-octulosonyl-lipid IV(A) + CMP-3-deoxy-D-manno-octulosonate <=> KDO2-lipid IVA + CMP (R05074, EC 2.4.99.13). Catalysed by 3-deoxy-D-manno-octulosonic-acid transferase: DR90_549.
(9) KDO2-lipid IVA <=> Lauroyl-KDO2-lipid IV(A). Dodecanoyl-[acyl-carrier protein] + KDO2-lipid IVA <=> Lauroyl-KDO2-lipid IV(A) + Acyl-carrier protein (R05146, EC 2.3.1.241). Catalysed by Kdo2-lipid IVA lauroyltransferase/acyltransferase: DR90_1022, DR90_724.
(10) Lauroyl-KDO2-lipid IV(A) <=> KDO2-lipid A. Reaction R05075. No gene is listed for this step.

## Lysine biosynthesis, succinyl-DAP pathway, aspartate => lysine (module M00016, partly present)
(1) L-Aspartate <=> 4-Phospho-L-aspartate. Reaction R00480 (DR90_1333), as in step 1 of module M00018.
(2) 4-Phospho-L-aspartate <=> L-Aspartate 4-semialdehyde. Reaction R02291 (asd), as in step 2 of module M00018.
(3) L-Aspartate 4-semialdehyde <=> (2S,4S)-4-Hydroxy-2,3,4,5-tetrahydrodipicolinate. L-Aspartate 4-semialdehyde + Pyruvate <=> (2S,4S)-4-Hydroxy-2,3,4,5-tetrahydrodipicolinate + H2O (R10147, EC 4.3.3.7). Catalysed by 4-hydroxy-tetrahydrodipicolinate synthase: dapA (DR90_1667).
(4) (2S,4S)-4-Hydroxy-2,3,4,5-tetrahydrodipicolinate <=> 2,3,4,5-Tetrahydrodipicolinate. 2,3,4,5-Tetrahydrodipicolinate + NAD+ + H2O <=> (2S,4S)-4-Hydroxy-2,3,4,5-tetrahydrodipicolinate + NADH + H+ (R04198, EC 1.17.1.8). Catalysed by 4-hydroxy-tetrahydrodipicolinate reductase: dapB (DR90_32). Alternatively: 2,3,4,5-Tetrahydrodipicolinate + NADP+ + H2O <=> (2S,4S)-4-Hydroxy-2,3,4,5-tetrahydrodipicolinate + NADPH + H+ (R04199, EC 1.17.1.8). Catalysed by 4-hydroxy-tetrahydrodipicolinate reductase: dapB.
(5) 2,3,4,5-Tetrahydrodipicolinate <=> N-Succinyl-2-L-amino-6-oxoheptanedioate. Succinyl-CoA + 2,3,4,5-Tetrahydrodipicolinate + H2O <=> CoA + N-Succinyl-2-L-amino-6-oxoheptanedioate (R04365, EC 2.3.1.117). Catalysed by 2,3,4,5-tetrahydropyridine-2,6-dicarboxylate N-succinyltransferase: dapD (DR90_1584).
(6) N-Succinyl-2-L-amino-6-oxoheptanedioate <=> N-Succinyl-LL-2,6-diaminoheptanedioate. Reaction R04475. No gene is listed for this step.
(7) N-Succinyl-LL-2,6-diaminoheptanedioate <=> LL-2,6-Diaminoheptanedioate. N-Succinyl-LL-2,6-diaminoheptanedioate + H2O <=> Succinate + LL-2,6-Diaminoheptanedioate (R02734, EC 3.5.1.18). Catalysed by succinyl-diaminopimelate desuccinylase: dapE (DR90_1611).
(8) LL-2,6-Diaminoheptanedioate <=> meso-2,6-Diaminoheptanedioate (R02735, EC 5.1.1.7). Catalysed by diaminopimelate epimerase: dapF (DR90_446).
(9) meso-2,6-Diaminoheptanedioate <=> L-Lysine. meso-2,6-Diaminoheptanedioate <=> L-Lysine + CO2 (R00451, EC 4.1.1.20). Catalysed by diaminopimelate decarboxylase: lysA (DR90_447).

## Pimeloyl-ACP biosynthesis, BioC-BioH pathway, malonyl-ACP => pimeloyl-ACP (module M00572, partly present)
(1) Malonyl-[acyl-carrier protein] <=> Malonyl-[acp] methyl ester. S-Adenosyl-L-methionine + Malonyl-[acyl-carrier protein] <=> S-Adenosyl-L-homocysteine + Malonyl-[acp] methyl ester (R09543, EC 2.1.1.197). Catalysed by malonyl-CoA O-methyltransferase: DR90_1740.
(2) Malonyl-[acp] methyl ester <=> 3-Ketoglutaryl-[acp] methyl ester. Malonyl-[acp] methyl ester + Malonyl-[acyl-carrier protein] <=> 3-Ketoglutaryl-[acp] methyl ester + CO2 + Acyl-carrier protein (R10115, EC 2.3.1.179, 2.3.1.41). Catalysed by 3-oxoacyl-[acyl-carrier-protein] synthase I: DR90_1683; 3-oxoacyl-[acyl-carrier-protein] synthase II: fabF.
(3) 3-Ketoglutaryl-[acp] methyl ester <=> 3-Hydroxyglutaryl-[acp] methyl ester. 3-Ketoglutaryl-[acp] methyl ester + NADPH + H+ <=> 3-Hydroxyglutaryl-[acp] methyl ester + NADP+ (R10116, EC 1.1.1.100). Catalysed by 3-oxoacyl-[acyl-carrier protein] reductase: DR90_1447, fabG.
(4) 3-Hydroxyglutaryl-[acp] methyl ester <=> Enoylglutaryl-[acp] methyl ester. 3-Hydroxyglutaryl-[acp] methyl ester <=> Enoylglutaryl-[acp] methyl ester + H2O (R10117, EC 4.2.1.59). Catalysed by 3-hydroxyacyl-[acyl-carrier-protein] dehydratase: fabZ.
(5) Enoylglutaryl-[acp] methyl ester <=> Glutaryl-[acp] methyl ester. Enoylglutaryl-[acp] methyl ester + NADPH + H+ <=> Glutaryl-[acp] methyl ester + NADP+ (R10118, EC 1.3.1.10). Catalysed by enoyl-[acyl-carrier protein] reductase I: DR90_823.
(6) Glutaryl-[acp] methyl ester <=> 3-Ketopimeloyl-[acp] methyl ester. Glutaryl-[acp] methyl ester + Malonyl-[acyl-carrier protein] <=> 3-Ketopimeloyl-[acp] methyl ester + CO2 + Acyl-carrier protein (R10119, EC 2.3.1.179, 2.3.1.41). Catalysed by 3-oxoacyl-[acyl-carrier-protein] synthase I: DR90_1683; 3-oxoacyl-[acyl-carrier-protein] synthase II: fabF.
(7) 3-Ketopimeloyl-[acp] methyl ester <=> 3-Hydroxypimeloyl-[acp] methyl ester. 3-Ketopimeloyl-[acp] methyl ester + NADPH + H+ <=> 3-Hydroxypimeloyl-[acp] methyl ester + NADP+ (R10120, EC 1.1.1.100). Catalysed by 3-oxoacyl-[acyl-carrier protein] reductase: DR90_1447, fabG.
(8) 3-Hydroxypimeloyl-[acp] methyl ester <=> Enoylpimeloyl-[acp] methyl ester. 3-Hydroxypimeloyl-[acp] methyl ester <=> Enoylpimeloyl-[acp] methyl ester + H2O (R10121, EC 4.2.1.59). Catalysed by 3-hydroxyacyl-[acyl-carrier-protein] dehydratase: fabZ.
(9) Enoylpimeloyl-[acp] methyl ester <=> Pimeloyl-[acyl-carrier protein] methyl ester. Enoylpimeloyl-[acp] methyl ester + NADPH + H+ <=> Pimeloyl-[acyl-carrier protein] methyl ester + NADP+ (R10122, EC 1.3.1.10). Catalysed by enoyl-[acyl-carrier protein] reductase I: DR90_823.
(10) Pimeloyl-[acyl-carrier protein] methyl ester <=> Pimeloyl-[acyl-carrier protein]. Reaction R09725. No gene is listed for this step.

## Riboflavin biosynthesis, plants and bacteria, GTP => riboflavin/FMN/FAD (module M00125, partly present)
(1) GTP <=> 2,5-Diamino-6-(5-phospho-D-ribosylamino)pyrimidin-4(3H)-one. GTP + 4 H2O <=> Formate + 2,5-Diamino-6-(5-phospho-D-ribosylamino)pyrimidin-4(3H)-one + 2 Orthophosphate (R00425, EC 3.5.4.25). Catalysed by GTP cyclohydrolase II: ribA (DR90_515); 3,4-dihydroxy 2-butanone 4-phosphate synthase / GTP cyclohydrolase II: ribB (DR90_90).
(2) 2,5-Diamino-6-(5-phospho-D-ribosylamino)pyrimidin-4(3H)-one <=> 5-Amino-6-(5'-phosphoribosylamino)uracil. 2,5-Diamino-6-(5-phospho-D-ribosylamino)pyrimidin-4(3H)-one + H2O <=> 5-Amino-6-(5'-phosphoribosylamino)uracil + Ammonia (R03459, EC 3.5.4.26). Catalysed by diaminohydroxyphosphoribosylaminopyrimidine deaminase / 5-amino-6-(5-phosphoribosylamino)uracil reductase: ribD (DR90_82).
(3) 5-Amino-6-(5'-phosphoribosylamino)uracil <=> 5-Amino-6-(5'-phospho-D-ribitylamino)uracil. 5-Amino-6-(5'-phospho-D-ribitylamino)uracil + NADP+ <=> 5-Amino-6-(5'-phosphoribosylamino)uracil + NADPH + H+ (R03458, EC 1.1.1.193). Catalysed by diaminohydroxyphosphoribosylaminopyrimidine deaminase / 5-amino-6-(5-phosphoribosylamino)uracil reductase: ribD.
(4) 5-Amino-6-(5'-phospho-D-ribitylamino)uracil <=> 5-Amino-6-(1-D-ribitylamino)uracil. Reaction R07280. No gene is listed for this step.
(5) New starting compound: D-Ribulose 5-phosphate <=> L-3,4-Dihydroxybutan-2-one 4-phosphate. D-Ribulose 5-phosphate <=> L-3,4-Dihydroxybutan-2-one 4-phosphate + Formate (R07281, EC 4.1.99.12). Catalysed by 3,4-dihydroxy 2-butanone 4-phosphate synthase / GTP cyclohydrolase II: ribB.
(6) 5-Amino-6-(1-D-ribitylamino)uracil + L-3,4-Dihydroxybutan-2-one 4-phosphate <=> 6,7-Dimethyl-8-(D-ribityl)lumazine. 5-Amino-6-(1-D-ribitylamino)uracil + L-3,4-Dihydroxybutan-2-one 4-phosphate <=> 6,7-Dimethyl-8-(D-ribityl)lumazine + 2 H2O + Orthophosphate (R04457, EC 2.5.1.78). Catalysed by 6,7-dimethyl-8-ribityllumazine synthase: ribH (DR90_176).
(7) 6,7-Dimethyl-8-(D-ribityl)lumazine <=> Riboflavin. 2 6,7-Dimethyl-8-(D-ribityl)lumazine <=> Riboflavin + 5-Amino-6-(1-D-ribitylamino)uracil (R00066, EC 2.5.1.9). Catalysed by riboflavin synthase: ribE (DR90_83).
(8) Riboflavin <=> FMN. ATP + Riboflavin <=> ADP + FMN (R00549, EC 2.7.1.26). Catalysed by riboflavin kinase / FMN adenylyltransferase: ribF (DR90_1563).
(9) FMN <=> FAD. ATP + FMN <=> Diphosphate + FAD (R00161, EC 2.7.7.2). Catalysed by riboflavin kinase / FMN adenylyltransferase: ribF.

## Methionine biosynthesis, aspartate => homoserine => methionine (module M00017, partly present)
(1) L-Aspartate <=> 4-Phospho-L-aspartate. Reaction R00480 (DR90_1333), as in step 1 of module M00018.
(2) 4-Phospho-L-aspartate <=> L-Aspartate 4-semialdehyde. Reaction R02291 (asd), as in step 2 of module M00018.
(3) L-Aspartate 4-semialdehyde <=> L-Homoserine. Reaction R01773 (DR90_1421), as in step 3 of module M00018. Alternatively: Reaction R01775 (DR90_1421), as in step 3 of module M00018.
(4) L-Homoserine <=> O-Succinyl-L-homoserine. Succinyl-CoA + L-Homoserine <=> CoA + O-Succinyl-L-homoserine (R01777, EC 2.3.1.46). Catalysed by homoserine O-acetyltransferase/O-succinyltransferase: metX (DR90_1415).
(5) O-Succinyl-L-homoserine <=> L-Cystathionine. Reaction R03260. No gene is listed for this step.
(6) From the product of step 3: L-Homoserine <=> O-Phospho-L-homoserine. Reaction R01771 (DR90_178), as in step 4 of module M00018.
(7) O-Phospho-L-homoserine <=> L-Cystathionine. Reaction R13363. No gene is listed for this step.
(8) L-Cystathionine <=> L-Homocysteine. L-Cystathionine + H2O <=> L-Homocysteine + Ammonia + Pyruvate (R01286, EC 4.4.1.13). Catalysed by cysteine-S-conjugate beta-lyase: DR90_31.
(9) L-Homocysteine <=> L-Methionine. 5-Methyltetrahydropteroyltri-L-glutamate + L-Homocysteine <=> Tetrahydropteroyltri-L-glutamate + L-Methionine (R04405, EC 2.1.1.14). Catalysed by 5-methyltetrahydropteroyltriglutamate--homocysteine methyltransferase: DR90_460.

## C5 isoprenoid biosynthesis, non-mevalonate pathway (module M00096, partly present)
(1) D-Glyceraldehyde 3-phosphate + Pyruvate <=> 1-Deoxy-D-xylulose 5-phosphate. Pyruvate + D-Glyceraldehyde 3-phosphate <=> 1-Deoxy-D-xylulose 5-phosphate + CO2 (R05636, EC 2.2.1.7). Catalysed by 1-deoxy-D-xylulose-5-phosphate synthase: dxs (DR90_516).
(2) 1-Deoxy-D-xylulose 5-phosphate <=> 2-C-Methyl-D-erythritol 4-phosphate. 2-C-Methyl-D-erythritol 4-phosphate + NADP+ <=> 1-Deoxy-D-xylulose 5-phosphate + NADPH + H+ (R05688, EC 1.1.1.267). Catalysed by 1-deoxy-D-xylulose-5-phosphate reductoisomerase: dxr (DR90_1378).
(3) 2-C-Methyl-D-erythritol 4-phosphate <=> 4-(Cytidine 5'-diphospho)-2-C-methyl-D-erythritol. 2-C-Methyl-D-erythritol 4-phosphate + CTP <=> 4-(Cytidine 5'-diphospho)-2-C-methyl-D-erythritol + Diphosphate (R05633, EC 2.7.7.60). Catalysed by 2-C-methyl-D-erythritol 4-phosphate cytidylyltransferase: ispD (DR90_605).
(4) 4-(Cytidine 5'-diphospho)-2-C-methyl-D-erythritol <=> 2-Phospho-4-(cytidine 5'-diphospho)-2-C-methyl-D-erythritol. 4-(Cytidine 5'-diphospho)-2-C-methyl-D-erythritol + ATP <=> 2-Phospho-4-(cytidine 5'-diphospho)-2-C-methyl-D-erythritol + ADP (R05634, EC 2.7.1.148). Catalysed by 4-diphosphocytidyl-2-C-methyl-D-erythritol kinase: ispE (DR90_1716).
(5) 2-Phospho-4-(cytidine 5'-diphospho)-2-C-methyl-D-erythritol <=> 2-C-Methyl-D-erythritol 2,4-cyclodiphosphate. 2-Phospho-4-(cytidine 5'-diphospho)-2-C-methyl-D-erythritol <=> 2-C-Methyl-D-erythritol 2,4-cyclodiphosphate + CMP (R05637, EC 4.6.1.12). Catalysed by 2-C-methyl-D-erythritol 2,4-cyclodiphosphate synthase: ispF (DR90_1324).
(6) 2-C-Methyl-D-erythritol 2,4-cyclodiphosphate <=> 1-Hydroxy-2-methyl-2-butenyl 4-diphosphate. 2-C-Methyl-D-erythritol 2,4-cyclodiphosphate + 2 Reduced ferredoxin <=> 1-Hydroxy-2-methyl-2-butenyl 4-diphosphate + H2O + 2 Oxidized ferredoxin (R08689, EC 1.17.7.1). Catalysed by (E)-4-hydroxy-3-methylbut-2-enyl-diphosphate synthase: ispG (DR90_739). Alternatively: 1-Hydroxy-2-methyl-2-butenyl 4-diphosphate + H2O + Oxidized flavodoxin <=> 2-C-Methyl-D-erythritol 2,4-cyclodiphosphate + Reduced flavodoxin (R10859, EC 1.17.7.3). Catalysed by (E)-4-hydroxy-3-methylbut-2-enyl-diphosphate synthase: ispG.
(7) 1-Hydroxy-2-methyl-2-butenyl 4-diphosphate <=> Isopentenyl diphosphate. 1-Hydroxy-2-methyl-2-butenyl 4-diphosphate + 2 Reduced ferredoxin + 2 H+ <=> Isopentenyl diphosphate + 2 Oxidized ferredoxin + H2O (R05884, EC 1.17.7.4). Catalysed by 4-hydroxy-3-methylbut-2-en-1-yl diphosphate reductase: ispH (DR90_1552).
(8) Isopentenyl diphosphate <=> Dimethylallyl diphosphate. Reaction R01123. No gene is listed for this step.

## Ubiquinone biosynthesis, prokaryotes, chorismate (+ polyprenyl-PP) => ubiquinol (module M00117, partly present)
(1) Chorismate <=> 4-Hydroxybenzoate. 4-Hydroxybenzoate + Pyruvate <=> Chorismate (R01302, EC 4.1.3.40). Catalysed by chorismate lyase: DR90_326.
(2) 4-Hydroxybenzoate + all-trans-Polyprenyl diphosphate <=> 4-Hydroxy-3-polyprenylbenzoate. all-trans-Polyprenyl diphosphate + 4-Hydroxybenzoate <=> 4-Hydroxy-3-polyprenylbenzoate + Diphosphate (R05000, EC 2.5.1.39). Catalysed by 4-hydroxybenzoate polyprenyltransferase: ubiA (DR90_584).
(3) 4-Hydroxy-3-polyprenylbenzoate <=> 2-Polyprenylphenol. Reaction R04985. No gene is listed for this step.
(4) 2-Polyprenylphenol <=> 2-Polyprenyl-6-hydroxyphenol. 2-Polyprenylphenol + NADPH + H+ + Oxygen <=> 2-Polyprenyl-6-hydroxyphenol + NADP+ + H2O (R08768, EC 1.14.13.240). Catalysed by 2-polyprenylphenol 6-hydroxylase: DR90_816.
(5) 2-Polyprenyl-6-hydroxyphenol <=> 2-Polyprenyl-6-methoxyphenol. 2-Polyprenyl-6-hydroxyphenol + S-Adenosyl-L-methionine <=> 2-Polyprenyl-6-methoxyphenol + S-Adenosyl-L-homocysteine (R08769, EC 2.1.1.222). Catalysed by 2-polyprenyl-6-hydroxyphenyl methylase / 3-demethylubiquinone-9 3-methyltransferase: ubiG (DR90_147).
(6) 2-Polyprenyl-6-methoxyphenol <=> 2-Methoxy-6-all-trans-polyprenyl-1,4-benzoquinol. 2-Polyprenyl-6-methoxyphenol + Oxygen <=> 2-Methoxy-6-all-trans-polyprenyl-1,4-benzoquinol + H2O (R12658, EC 1.14.13.-). Catalysed by 2-octaprenyl-6-methoxyphenol hydroxylase: DR90_658.
(7) 2-Methoxy-6-all-trans-polyprenyl-1,4-benzoquinol <=> 5-Methoxy-2-methyl-3-(all-trans-polyprenyl)benzene-1,4-diol. S-Adenosyl-L-methionine + 2-Methoxy-6-all-trans-polyprenyl-1,4-benzoquinol <=> S-Adenosyl-L-homocysteine + 5-Methoxy-2-methyl-3-(all-trans-polyprenyl)benzene-1,4-diol (R09737, EC 2.1.1.201). Catalysed by demethylmenaquinone methyltransferase / 2-methoxy-6-polyprenyl-1,4-benzoquinol methylase: ubiE (DR90_1292).
(8) 5-Methoxy-2-methyl-3-(all-trans-polyprenyl)benzene-1,4-diol <=> 3-Demethylubiquinol. Reaction R12067. No gene is listed for this step.
(9) 3-Demethylubiquinol <=> Ubiquinol. S-Adenosyl-L-methionine + 3-Demethylubiquinol <=> S-Adenosyl-L-homocysteine + Ubiquinol (R12657, EC 2.1.1.64). Catalysed by 2-polyprenyl-6-hydroxyphenyl methylase / 3-demethylubiquinone-9 3-methyltransferase: ubiG.

## Thiamine biosynthesis, prokaryotes, AIR (+ DXP/tyrosine) => TMP/TPP (module M00127, partly present)
(1) Sulfur-carrier protein <=> Adenylyl-[sulfur-carrier protein]. Reaction R07459. No gene is listed for this step.
(2) Adenylyl-[sulfur-carrier protein] <=> Thiocarboxy-[sulfur-carrier protein]. [Enzyme]-S-sulfanylcysteine + Adenylyl-[sulfur-carrier protein] + Reduced acceptor <=> AMP + Thiocarboxy-[sulfur-carrier protein] + [Enzyme]-cysteine + Acceptor (R07461, EC 2.8.1.4). Catalysed by tRNA uracil 4-sulfurtransferase: thiI (DR90_1195).
(3) New starting compound: L-Tyrosine <=> Iminoglycine. Reaction R10246. No gene is listed for this step.
(4) 1-Deoxy-D-xylulose 5-phosphate + Iminoglycine + Thiocarboxy-[sulfur-carrier protein] <=> 2-[(2R,5Z)-2-Carboxy-4-methylthiazol-5(2H)-ylidene]ethyl phosphate. 1-Deoxy-D-xylulose 5-phosphate + Iminoglycine + Thiocarboxy-[sulfur-carrier protein] <=> 2-[(2R,5Z)-2-Carboxy-4-methylthiazol-5(2H)-ylidene]ethyl phosphate + Sulfur-carrier protein + 2 H2O (R10247, EC 2.8.1.10). Catalysed by thiazole synthase: thiG (DR90_525).
(5) 2-[(2R,5Z)-2-Carboxy-4-methylthiazol-5(2H)-ylidene]ethyl phosphate <=> 2-(2-Carboxy-4-methylthiazol-5-yl)ethyl phosphate. Reaction R09977. No gene is listed for this step.
(6) New starting compound: Aminoimidazole ribotide <=> 4-Amino-2-methyl-5-(phosphooxymethyl)pyrimidine. Aminoimidazole ribotide + S-Adenosyl-L-methionine <=> 4-Amino-2-methyl-5-(phosphooxymethyl)pyrimidine + 5'-Deoxyadenosine + L-Methionine + Formate + CO (R03472, EC 4.1.99.17). Catalysed by phosphomethylpyrimidine synthase: thiC (DR90_63).
(7) 4-Amino-2-methyl-5-(phosphooxymethyl)pyrimidine <=> 4-Amino-5-hydroxymethyl-2-methylpyrimidine diphosphate. ATP + 4-Amino-2-methyl-5-(phosphooxymethyl)pyrimidine <=> ADP + 4-Amino-5-hydroxymethyl-2-methylpyrimidine diphosphate (R04509, EC 2.7.4.7). Catalysed by hydroxymethylpyrimidine/phosphomethylpyrimidine kinase: DR90_336.
(8) 4-Amino-5-hydroxymethyl-2-methylpyrimidine diphosphate + 2-(2-Carboxy-4-methylthiazol-5-yl)ethyl phosphate <=> Thiamin monophosphate. 4-Amino-5-hydroxymethyl-2-methylpyrimidine diphosphate + 2-(2-Carboxy-4-methylthiazol-5-yl)ethyl phosphate <=> Thiamin monophosphate + Diphosphate + CO2 (R10712, EC 2.5.1.3). Catalysed by thiamine-phosphate pyrophosphorylase: DR90_908.
(9) Thiamin monophosphate <=> Thiamin diphosphate. ATP + Thiamin monophosphate <=> ADP + Thiamin diphosphate (R00617, EC 2.7.4.16). Catalysed by thiamine-monophosphate kinase: thiL (DR90_174).

## De novo pyrimidine biosynthesis, glutamine (+ PRPP) => UMP (module M00051, partly present)
(1) L-Glutamine <=> Carbamoyl phosphate. 2 ATP + L-Glutamine + HCO3- + H2O <=> 2 ADP + Orthophosphate + L-Glutamate + Carbamoyl phosphate (R00575, EC 6.3.5.5). Catalysed by carbamoyl-phosphate synthase large subunit: carB (DR90_787); carbamoyl-phosphate synthase small subunit: carA (DR90_782).
(2) Carbamoyl phosphate <=> N-Carbamoyl-L-aspartate. Carbamoyl phosphate + L-Aspartate <=> Orthophosphate + N-Carbamoyl-L-aspartate (R01397, EC 2.1.3.2). Catalysed by aspartate carbamoyltransferase catalytic subunit: pyrB (DR90_1500).
(3) N-Carbamoyl-L-aspartate <=> (S)-Dihydroorotate. (S)-Dihydroorotate + H2O <=> N-Carbamoyl-L-aspartate (R01993, EC 3.5.2.3). Catalysed by dihydroorotase: DR90_1498, pyrC (DR90_590).
(4) (S)-Dihydroorotate <=> Orotate. (S)-Dihydroorotate + Quinone <=> Orotate + Hydroquinone (R01868, EC 1.3.5.2). Catalysed by dihydroorotate dehydrogenase: pyrD (DR90_958).
(5) Orotate + 5-Phospho-alpha-D-ribose 1-diphosphate <=> Orotidine 5'-phosphate. Orotidine 5'-phosphate + Diphosphate <=> Orotate + 5-Phospho-alpha-D-ribose 1-diphosphate (R01870, EC 2.4.2.10). Catalysed by orotate phosphoribosyltransferase: pyrE (DR90_1626).
(6) Orotidine 5'-phosphate <=> UMP. Orotidine 5'-phosphate <=> UMP + CO2 (R00965, EC 4.1.1.23). Catalysed by orotidine-5'-phosphate decarboxylase: pyrF (DR90_1008).

## Pentose phosphate pathway (Pentose phosphate cycle) (module M00004, partly present)
(1) beta-D-Glucose 6-phosphate <=> D-Glucono-1,5-lactone 6-phosphate. Reaction R02736 or R10907. No gene is listed for this step.
(2) D-Glucono-1,5-lactone 6-phosphate <=> 6-Phospho-D-gluconate. Reaction R02035. No gene is listed for this step.
(3) 6-Phospho-D-gluconate <=> D-Ribulose 5-phosphate. Reaction R01528 or R10221. No gene is listed for this step.
(4) D-Ribulose 5-phosphate <=> D-Xylulose 5-phosphate. Reaction R01529 (rpe), as in step 13 of module M00165.
(5) From the product of step 3: D-Ribulose 5-phosphate <=> D-Ribose 5-phosphate. Reaction R01056 (rpiA), as in step 12 of module M00165.
(6) D-Ribose 5-phosphate + D-Xylulose 5-phosphate <=> Sedoheptulose 7-phosphate + D-Glyceraldehyde 3-phosphate. Reaction R01641 (tkt), as in step 11 of module M00165.
(7) Sedoheptulose 7-phosphate + D-Glyceraldehyde 3-phosphate <=> D-Erythrose 4-phosphate + D-Fructose 6-phosphate. Reaction R08575. No gene is listed for this step.
(8) D-Erythrose 4-phosphate + D-Xylulose 5-phosphate <=> D-Fructose 6-phosphate + D-Glyceraldehyde 3-phosphate. Reaction R01067 (tkt), as in step 7 of module M00165.
(9) D-Fructose 6-phosphate <=> alpha-D-Glucose 6-phosphate. alpha-D-Glucose 6-phosphate <=> D-Fructose 6-phosphate (R13199, EC 5.3.1.9). Catalysed by glucose-6-phosphate isomerase: DR90_161.
(10) alpha-D-Glucose 6-phosphate <=> beta-D-Glucose 6-phosphate (R02739, EC 5.3.1.9). Catalysed by glucose-6-phosphate isomerase: DR90_161.

## Pyridoxal phosphate biosynthesis, erythrose-4P => pyridoxal-P (module M00124, partly present)
(1) D-Erythrose 4-phosphate <=> 4-Phospho-D-erythronate. Reaction R01825. No gene is listed for this step.
(2) 4-Phospho-D-erythronate <=> 2-Oxo-3-hydroxy-4-phosphobutanoate. 4-Phospho-D-erythronate + NAD+ <=> 2-Oxo-3-hydroxy-4-phosphobutanoate + NADH + H+ (R04210, EC 1.1.1.290). Catalysed by erythronate-4-phosphate dehydrogenase: DR90_1495.
(3) 2-Oxo-3-hydroxy-4-phosphobutanoate <=> O-Phospho-4-hydroxy-L-threonine. O-Phospho-4-hydroxy-L-threonine + 2-Oxoglutarate <=> 2-Oxo-3-hydroxy-4-phosphobutanoate + L-Glutamate (R05085, EC 2.6.1.52). Catalysed by phosphoserine aminotransferase: serC.
(4) O-Phospho-4-hydroxy-L-threonine <=> 2-Amino-3-oxo-4-phosphonooxybutyrate. O-Phospho-4-hydroxy-L-threonine + NAD+ <=> 2-Amino-3-oxo-4-phosphonooxybutyrate + NADH + H+ (R05681, EC 1.1.1.262). Catalysed by 4-hydroxythreonine-4-phosphate dehydrogenase: pdxA (DR90_863).
(5) 2-Amino-3-oxo-4-phosphonooxybutyrate <=> 3-Amino-2-oxopropyl phosphate. 2-Amino-3-oxo-4-phosphonooxybutyrate <=> 3-Amino-2-oxopropyl phosphate + CO2 (R07406, EC 1.1.1.262). Catalysed by 4-hydroxythreonine-4-phosphate dehydrogenase: pdxA.
(6) 3-Amino-2-oxopropyl phosphate <=> Pyridoxine phosphate. 3-Amino-2-oxopropyl phosphate + 1-Deoxy-D-xylulose 5-phosphate <=> Pyridoxine phosphate + Orthophosphate + 2 H2O (R05838, EC 2.6.99.2). Catalysed by pyridoxine 5-phosphate synthase: pdxJ (DR90_262).
(7) Pyridoxine phosphate <=> Pyridoxal phosphate. Pyridoxine phosphate + Oxygen <=> Hydrogen peroxide + Pyridoxal phosphate (R00278, EC 1.4.3.5). Catalysed by pyridoxamine 5'-phosphate oxidase: pdxH (DR90_1236).

## Methylcitrate cycle (module M00982, partly present)
(1) Oxaloacetate + Propanoyl-CoA <=> 2-Methylcitrate. Reaction R00931. No gene is listed for this step.
(2) 2-Methylcitrate <=> 2-Methyl-trans-aconitate. Reaction R11263. No gene is listed for this step.
(3) 2-Methyl-trans-aconitate <=> (Z)-But-2-ene-1,2,3-tricarboxylate. Reaction R11264. No gene is listed for this step.
(4) (Z)-But-2-ene-1,2,3-tricarboxylate <=> (2S,3R)-3-Hydroxybutane-1,2,3-tricarboxylate. (2S,3R)-3-Hydroxybutane-1,2,3-tricarboxylate <=> (Z)-But-2-ene-1,2,3-tricarboxylate + H2O (R04425, EC 4.2.1.99). Catalysed by aconitate hydratase 2 / 2-methylisocitrate dehydratase: acnB.
(5) (2S,3R)-3-Hydroxybutane-1,2,3-tricarboxylate <=> Succinate. (2S,3R)-3-Hydroxybutane-1,2,3-tricarboxylate <=> Pyruvate + Succinate (R00409, EC 4.1.3.30). Catalysed by isocitrate/methylisocitrate lyase: DR90_327.
(6) Succinate <=> Fumarate. Reaction R02164 (sdhA, DR90_13, sdhC, sdhD), as in step 8 of module M00009.
(7) Fumarate <=> (S)-Malate. Reaction R01082 (DR90_215, fumC), as in step 9 of module M00009.
(8) (S)-Malate <=> Oxaloacetate. Reaction R00342 (mdh), as in step 10 of module M00009.

## Pantothenate biosynthesis, valine/L-aspartate => pantothenate (module M00119, partly present)
(1) L-Valine <=> 3-Methyl-2-oxobutanoic acid. Reaction R01214 (ilvE), as in step 5 of module M00019.
(2) 3-Methyl-2-oxobutanoic acid <=> 2-Dehydropantoate. 5,10-Methylenetetrahydrofolate + 3-Methyl-2-oxobutanoic acid + H2O <=> Tetrahydrofolate + 2-Dehydropantoate (R01226, EC 2.1.2.11). Catalysed by 3-methyl-2-oxobutanoate hydroxymethyltransferase: panB (DR90_140).
(3) 2-Dehydropantoate <=> (R)-Pantoate. Reaction R02472. No gene is listed for this step.
(4) New starting compound: L-Aspartate <=> beta-Alanine. L-Aspartate <=> beta-Alanine + CO2 (R00489, EC 4.1.1.11). Catalysed by aspartate 1-decarboxylase: panD (DR90_1023).
(5) (R)-Pantoate + beta-Alanine <=> Pantothenate. ATP + (R)-Pantoate + beta-Alanine <=> AMP + Diphosphate + Pantothenate (R02473, EC 6.3.2.1). Catalysed by pantoate--beta-alanine ligase: panC (DR90_141).

## Denitrification, nitrate => nitrogen (module M00529, partly present)
(1) Nitrate <=> Nitrite. Nitrite + Acceptor + H2O <=> Nitrate + Reduced acceptor (R00798, EC 1.7.99.-). Catalysed by nitrate reductase / nitrite oxidoreductase, alpha subunit: DR90_1190; nitrate reductase / nitrite oxidoreductase, beta subunit: narH (DR90_1189); nitrate reductase gamma subunit: narI (DR90_1187).
(2) Nitrite <=> Nitric oxide. Nitric oxide + H2O + Ferricytochrome c <=> Nitrite + Ferrocytochrome c + H+ (R00783, EC 1.7.2.1). Catalysed by nitrite reductase (NO-forming): nirK (DR90_1762). Alternatively: Nitric oxide + H2O + Oxidized azurin <=> Nitrite + Reduced azurin + H+ (R00785, EC 1.7.2.1). Catalysed by nitrite reductase (NO-forming): nirK.
(3) Nitric oxide <=> Nitrous oxide. 2 Nitric oxide + 2 Ferrocytochrome c + 2 H+ <=> Nitrous oxide + 2 Ferricytochrome c + H2O (R00294, EC 1.7.2.5). Catalysed by nitric oxide reductase subunit B: DR90_1764.
(4) Nitrous oxide <=> Nitrogen. Reaction R02804. No gene is listed for this step.

## Proline metabolism (module M00972, partly present)
(1) L-Ornithine <=> L-Glutamate 5-semialdehyde. L-Ornithine + 2-Oxoglutarate <=> L-Glutamate 5-semialdehyde + L-Glutamate (R00667, EC 2.6.1.13). Catalysed by ornithine--oxo-acid transaminase: rocD (DR90_97).
(2) L-Glutamate 5-semialdehyde <=> (S)-1-Pyrroline-5-carboxylate. L-Glutamate 5-semialdehyde <=> (S)-1-Pyrroline-5-carboxylate + H2O (R03314). Non-enzymatic.
(3) (S)-1-Pyrroline-5-carboxylate <=> L-Proline. L-Proline + NAD+ <=> (S)-1-Pyrroline-5-carboxylate + NADH + H+ (R01248, EC 1.5.1.2). Catalysed by pyrroline-5-carboxylate reductase: proC (DR90_334). Alternatively: L-Proline + NADP+ <=> (S)-1-Pyrroline-5-carboxylate + NADPH + H+ (R01251, EC 1.5.1.2). Catalysed by pyrroline-5-carboxylate reductase: proC.
(4) L-Proline <=> (S)-1-Pyrroline-5-carboxylate. Reaction R01253 (DR90_966), as in step 1 of module M00970.

## Adenine ribonucleotide degradation, AMP => Urate (module M00958, partly present)
(1) AMP <=> IMP. Reaction R00181. No gene is listed for this step.
(2) IMP <=> Inosine. IMP + H2O <=> Inosine + Orthophosphate (R01126, EC 3.1.3.5). Catalysed by 5'-nucleotidase: DR90_1588.
(3) From the substrate of step 1: AMP <=> Adenosine. AMP + H2O <=> Adenosine + Orthophosphate (R00183, EC 3.1.3.5). Catalysed by 5'-nucleotidase: DR90_1588.
